469615.12 (emmamglass/ProbioticsAndWomensHealth): Nicotinate and nicotinamide metabolism
Organism: Fusobacterium gonidiaformans ATCC 25563
10 reactions and 11 genes.
The model file names no subsystems; reactions are grouped by the subsystem or pathway that their identifiers have in BiGG, VMH, KEGG or MetaCyc, so a group may be only a fragment of its pathway.
The model names genes by KEGG entries, such as phx:KGNDJEFE_01786. These are probably homologs, not this organism's own genes.

reaction | equation | compartment | EC | gene rule | PMID
L-Aspartate Oxidase | O2 + L-Aspartate → Iminoaspartate + H2O2 | cytosol | 1.4.3.16 | phx:KGNDJEFE_01786 | -
Rxnbwi-19.X | ATP + NAD ⇌ NADP + ADP + H+ | cytosol | 2.7.1.23 | fgo:C4N16_00200 | -
ATP:N-ribosylnicotinamide 5'-phosphotransferase | N-Ribosylnicotinamide + ATP ⇌ ADP + H+ + Nicotinamide ribonucleotide | cytosol | 2.7.1.22 | smf:Smon_0517 | -
Atp:Nicotinamide-Nucleotide Adenylyltransferase, Nucleus | Nicotinamide ribonucleotide + ATP ⇌ NAD + PPi | cytosol | 2.7.7.1, 2.7.7.18 | fgo:C4N16_07020 or smf:Smon_0517 or obj:EIO64_03080 or ccel:CCDG5_0474 | -
Nicotinamide-D-ribonucleotide amidohydrolase | H2O + Nicotinamide ribonucleotide ⇌ NH3 + Nicotinate ribonucleotide | cytosol | 3.5.1.42 | fgo:C4N16_04745 | -
Nicotinate Phosphoribosyltransferase | Nicotinate ribonucleotide + PPi ⇌ PRPP + Niacin | cytosol | 2.4.2.11 | fgo:C4N16_03585 or aaxa:NCTC10138_01451 | -
Nicotinate D-ribonucleoside:orthophosphate ribosyltransferase | Nicotinate D-ribonucleoside + Phosphate ⇌ H+ + Niacin + Ribose 1-phosphate | cytosol | 2.4.2.1 | fgo:C4N16_02825 | -
N-Ribosylnicotinamide:orthophosphate ribosyltransferase | Phosphate + N-Ribosylnicotinamide ⇌ Nicotinamide + H+ + Ribose 1-phosphate | cytosol | 2.4.2.1 | fgo:C4N16_02825 | -
Atp:Nicotinamide-Nucleotide Adenylyltransferase, Nucleus | ATP + Nicotinate ribonucleotide → PPi + Deamido-NAD | cytosol | 2.7.7.1, 2.7.7.18 | fgo:C4N16_07020 or smf:Smon_0517 or obj:EIO64_03080 or ccel:CCDG5_0474 | -
Nad(+) Synthetase | Deamido-NAD + ATP + NH3 → NAD + PPi + AMP + 2 H+ | cytosol | 6.3.1.5, 6.3.5.1 | fgo:C4N16_02805 | -

Genes: fgo:C4N16_03585, aaxa:NCTC10138_01451, phx:KGNDJEFE_01786, fgo:C4N16_02805, fgo:C4N16_07020, smf:Smon_0517, obj:EIO64_03080, ccel:CCDG5_0474, fgo:C4N16_04745, fgo:C4N16_00200, fgo:C4N16_02825